Pathway: Steroid degradation - Burkholderia mallei 2002734299
KEGG pathway bmab00984
Organism: Burkholderia mallei 2002734299 (Prokaryotes > Bacteria > Betaproteobacteria > Burkholderia)
Projected from a reference pathway through KEGG orthologs, so not all of it need apply to this organism.
Class: Metabolism > Xenobiotics biodegradation and metabolism

Reactions:
* Cholesterol => Cholest-4-en-3-one. Cholesterol + Oxygen <=> Cholest-4-en-3-one + Hydrogen peroxide (R01459, EC 1.1.3.6). Catalysed by cholesterol oxidase: BM45_4516.
* Androsta-1,4-diene-3,17-dione => 9alpha-Hydroxyandrosta-1,4-diene-3,17-dione. Androsta-1,4-diene-3,17-dione + 2 Reduced ferredoxin + 2 H+ + Oxygen <=> 9alpha-Hydroxyandrosta-1,4-diene-3,17-dione + 2 Oxidized ferredoxin + H2O (R09860, EC 1.14.15.30). Catalysed by 3-ketosteroid 9alpha-monooxygenase subunit A: BM45_3379.
